One subsystem of AGORA2 Streptococcus agalactiae FSL S3 608, a genome-scale metabolic model of Streptococcus agalactiae FSL S3 608, version 2.01: 7 reactions and 7 genes.

reaction | equation | compartment | EC | gene rule | PMID
Alanine Racemase | L-alanine <=> D-alanine | cytosol | 5.1.1.1 | 1154778.3.989.peg | -
D-alanine--D-alanine ligase (EC 6.3.2.4) | 2 D-alanine + ATP => ADP + D-Alanyl-D-alanine + proton + hydrogenphosphate | cytosol | 6.3.2.4 | - | -
Argininosuccinate Lyase | N(omega)-(L-Arginino)succinate <=> L-arginine + Fumarate | cytosol | 4.3.2.1 | 1154778.3.2339_25.peg or 1154778.3.610_26.peg | -
argininosuccinate synthase, reversible | L-aspartate + ATP + L-citrulline <=> AMP + N(omega)-(L-Arginino)succinate + proton + Diphosphate | cytosol | 6.3.4.5 | 1154778.3.609_23.peg | -
asparagine synthetase | L-aspartate + ATP + Ammonium => AMP + L-asparagine + proton + Diphosphate | cytosol | 6.3.1.1 | 1154778.3.2106.peg | -
L-Asparagine Amidohydrolase / Cyanoamino Acid Metabolism / Nitrogen Metabolism Ec:3.5.1.1 Ec:3.5.1.38 | L-asparagine + Water => L-aspartate + Ammonium | cytosol | 3.5.1.38 | 1154778.3.994_15.peg | -
Aspartate Transaminase | 2-Oxoglutarate + L-aspartate <=> L-glutamate + Oxaloacetate | cytosol | 2.6.1.1 | 1154778.3.1323.peg | -

Genes: 1154778.3.989.peg, 1154778.3.2339_25.peg, 1154778.3.610_26.peg, 1154778.3.609_23.peg, 1154778.3.2106.peg, 1154778.3.1323.peg, 1154778.3.994_15.peg

Subsystem: Alanine and aspartate metabolism